D-Alanine metabolism in Ruminococcus sp. CAG:563 (metagenomic species pangenome msp_0708)
Subsystem of Gut microbiome atlas model msp_0708, a genome-scale metabolic model of Ruminococcus sp. CAG:563 (metagenomic species pangenome msp_0708). It holds 3 reactions.
The model file names no subsystems; reactions are grouped by the subsystem or pathway that their identifiers have in BiGG, VMH, KEGG or MetaCyc, so a group may be only a fragment of its pathway.

- L-Alanine ⇌ D-Alanine in the cytosol. L-Alanine racemase (EC 5.1.1.1), no gene assigned.
- ATP + 2 D-Alanine → ADP + Phosphate + H+ + Ala-Ala in the cytosol. D-AlanineD-Alanine ligase (ADP-forming) (EC 6.3.2.4), no gene assigned.
- ATP + D-Alanine + (Ribitol phosphate)n ⇌ PPi + AMP + O-D-Alanyl-poly(ribitol phosphate) in the cytosol. D-Alanine:poly(ribitol phosphate) ligase (AMP-forming) (EC 6.1.1.13), no gene assigned.